De Novo Triacylglycerol Biosynthesis TG(19:0/a-25:0/13:0) (SMP0101685, PW102725)

Organism: Mus musculus
Category: Metabolic

Description:
A triglyceride (TG, triacylglycerol, TAG, or triacylglyceride) is an ester derived from glycerol and three fatty acids. Triglycerides are the main constituents of body fat in humans and other animals, as well as vegetable fat. They are also present in the blood to enable the bidirectional transference of adipose fat and blood glucose from the liver, and are a major component of human skin oils (Wikipedia). De novo biosynthesis of triglycerides is also known as the phosphatidic acid pathway, and it is mainly associated with the liver and adipose tissue. All membrane-localized enzymes are coloured dark green in the image. First, dihydroxyacetone phosphate (or glycerone phosphate) from glycolysis is used by the cytosolic enzyme glycerol-3-phosphate dehydrogenase [NAD(+)] to synthesize sn-glycerol 3-phosphate. Second, the mitochondrial outer membrane enzyme glycerol-3-phosphate acyltransferase esterifies an acyl-group to the sn-1 position of sn-glycerol 3-phosphate to form 1-acyl-sn-glycerol 3-phosphate (lysophosphatidic acid or LPA). The next three steps are localized to the endoplasmic reticulum membrane. The enzyme 1-acyl-sn-glycerol-3-phosphate acyltransferase converts LPA into phosphatidic acid (1,2-diacyl-sn-glycerol 3-phosphate) by esterifying an acyl-group to the sn-2 position of the glycerol backbone. Next, magnesium-dependent phosphatidate phosphatase catalyzes the conversion of phosphatidic acid into diacylglycerol. Last, the enzyme diacylglycerol O-acyltransferase synthesizes triacylglycerol from diacylglycerol and a fatty acyl-CoA.

Proteins:
Diacylglycerol O-acyltransferase 1 (Dgat1, Q9Z2A7); Glycerol-3-phosphate acyltransferase 1, mitochondrial (Gpam, Q61586); Phosphatidate phosphatase LPIN1 (Lpin1, Q91ZP3); 1-acyl-sn-glycerol-3-phosphate acyltransferase beta (Agpat2, Q8K3K7); Glycerol-3-phosphate dehydrogenase [NAD(+)], cytoplasmic (Gpd1, P13707)

Metabolites:
Anteisopentacosanoyl-CoA; Coenzyme A; DG(19:0/a-25:0/0:0); Dihydroxyacetone phosphate; Glycerol 3-phosphate; Hydrogen Ion; LPA(19:0/0:0); NAD; NADH; Nonadecanoyl-CoA; PA(19:0/a-25:0); Phosphate; TG(19:0/a-25:0/13:0); Tridecanoyl-CoA; Water

Steps:
1. NADH + Dihydroxyacetone phosphate + Hydrogen Ion => NAD + Glycerol 3-phosphate; catalyst: Glycerol-3-phosphate dehydrogenase [NAD(+)], cytoplasmic (Gpd1)
2. Nonadecanoyl-CoA + Glycerol 3-phosphate => Coenzyme A + LPA(19:0/0:0); catalyst: Glycerol-3-phosphate acyltransferase 1, mitochondrial (Gpam)
3. Transport: LPA(19:0/0:0) [Mitochondrial Outer Membrane] => LPA(19:0/0:0) [Endoplasmic Reticulum Membrane]
4. Anteisopentacosanoyl-CoA + LPA(19:0/0:0) => Coenzyme A + PA(19:0/a-25:0); catalyst: 1-acyl-sn-glycerol-3-phosphate acyltransferase beta (Agpat2)
5. Water + PA(19:0/a-25:0) => DG(19:0/a-25:0/0:0) + Phosphate; catalyst: Phosphatidate phosphatase LPIN1 (Lpin1)
6. DG(19:0/a-25:0/0:0) + Tridecanoyl-CoA => Coenzyme A + TG(19:0/a-25:0/13:0); catalyst: Diacylglycerol O-acyltransferase 1 (Dgat1)

Linked pathways:
Glycolysis via Dihydroxyacetone phosphate